Path2Models BMID000000140650: Reactions with no subsystem (part 3 of 5)
Organism: Chloroflexus aurantiacus (strain ATCC 29364 / DSM 637 / Y-400-fl)
735 reactions and 549 genes.

298. S-Adenosyl-L-methionine:unsaturated-phospholipid methyltransferase (cyclizing) (MNXR19362_i), EC 2.1.1.79
   H(+) + S-adenosyl-L-homocysteine + a phospholipid cyclopropane fatty acid <-> a phospholipid olefinic fatty acid + S-adenosyl-L-methionine  (intracellular)
   Genes: MetaCyc_GHIY_2877_MONOMER

299. MNXR24116_i
   H(+) + S-adenosyl-L-homocysteine + a [protein]-N5-methyl-L-glutamine <-> S-adenosyl-L-methionine + a [protein]-L-glutamine  (intracellular)
   Genes: MetaCyc_GHIY_1777_MONOMER

300. RXN-13826
   precorrin-7: C44H52N4O14 + S-adenosyl-L-methionine <-> precorrin-8X(7-) + S-adenosyl-L-homocysteine + 2 H(+)  (intracellular)
   Genes: MetaCyc_GHIY_2818_MONOMER

301. RXN-13824
   precorrin-6B + S-adenosyl-L-methionine <-> precorrin-7: C44H52N4O14 + S-adenosyl-L-homocysteine + CO(2) + 3 H(+)  (intracellular)
   Genes: MetaCyc_GHIY_2818_MONOMER

302. MNXR57541_i, EC 2.1.1.221
   H(+) + S-adenosyl-L-homocysteine + N1-methylguanine9 in tRNA <-> guanine9 in tRNA + S-adenosyl-L-methionine  (intracellular)
   Genes: MetaCyc_GHIY_378_MONOMER

303. MNXR37817_i, EC 2.1.1.133
   S-adenosyl-L-homocysteine + cobalt-precorrin-5A <-> S-adenosyl-L-methionine + cobalt-precorrin-4  (intracellular)
   Genes: MetaCyc_GHIY_2816_MONOMER

304. MNXR37816_i, EC 2.1.1.131
   H(+) + S-adenosyl-L-methionine + cobalt-precorrin-3 <-> S-adenosyl-L-homocysteine + cobalt-precorrin-4  (intracellular)
   Genes: MetaCyc_GHIY_2815_MONOMER

305. MNXR57540_i, EC 2.1.1.228
   H(+) + S-adenosyl-L-homocysteine + N1-methylguanine37 in tRNA <-> guanine37 in tRNA + S-adenosyl-L-methionine  (intracellular)
   Genes: MetaCyc_GHIY_378_MONOMER

306. MNXR9218_i, EC 2.1.1.195
   2 H(+) + S-adenosyl-L-homocysteine + cobalt-precorrin-6A <-> S-adenosyl-L-methionine + cobalt-precorrin-5B  (intracellular)
   Genes: MetaCyc_GHIY_2819_MONOMER

307. MNXR9226_i, EC 3.7.1.12
   H2O + cobalt-precorrin-5A <-> H(+) + cobalt-precorrin-5B + acetaldehyde  (intracellular)
   Genes: MetaCyc_GHIY_2815_MONOMER

308. MNXR19333_i, EC 1.13.12.16
   nitroethane + dioxygen <-> nitrite + acetaldehyde + MNXM9214_i  (intracellular)
   Genes: MetaCyc_GHIY_2715_MONOMER

309. pyruvate carboxy-lyase (acetaldehyde-forming) (MNXR4550_i), EC 4.1.1.1, 4.1.1.7, 4.1.1.72, 4.1.1.74, 4.1.1.82
   H(+) + pyruvate <-> CO(2) + acetaldehyde  (intracellular)
   Genes: MetaCyc_GHIY_1496_MONOMER

310. MNXR24112_i, EC 1.2.4.1
   H(+) + pyruvate + a [pyruvate dehydrogenase E2 protein] N6-lipoyl-L-lysine <-> CO(2) + a [pyruvate dehydrogenase E2 protein] N6-S-acetyldihydrolipoyl-L-lysine  (intracellular)
   Genes: MetaCyc_GHIY_1475_MONOMER or MetaCyc_GHIY_2152_MONOMER or MetaCyc_GHIY_3418_MONOMER or MetaCyc_GHIY_4012_MONOMER

311. MNXR62612_i
   Thiamine diphosphate + a [pyruvate dehydrogenase E2 protein] N6-S-acetyldihydrolipoyl-L-lysine <-> a [pyruvate dehydrogenase E2 protein] N6-lipoyl-L-lysine + 2-Hydroxyethyl-ThPP  (intracellular)
   Genes: MetaCyc_GHIY_1475_MONOMER or MetaCyc_GHIY_2152_MONOMER or MetaCyc_GHIY_3418_MONOMER or MetaCyc_GHIY_4012_MONOMER

312. MNXR24110_i, EC 1.8.1.4
   H(+) + NADH(2-) + a [pyruvate dehydrogenase E2 protein] N6-lipoyl-L-lysine <-> a [pyruvate dehydrogenase E2 protein] N6-dihydrolipoyl-L-lysine + NAD(+)  (intracellular)
   Genes: MetaCyc_GHIY_3121_MONOMER

313. MNXR24111_i, EC 2.3.1.12
   CoA + a [pyruvate dehydrogenase E2 protein] N6-S-acetyldihydrolipoyl-L-lysine <-> a [pyruvate dehydrogenase E2 protein] N6-dihydrolipoyl-L-lysine + acetyl-CoA(4-)  (intracellular)

314. MNXR61995_i, EC 2.3.1.16
   CoA + 3-oxo-fatty acyl-CoA(4-) <-> acetyl-CoA(4-) + a 2,3,4-saturated fatty acyl CoA  (intracellular)
   Genes: MetaCyc_GHIY_3525_MONOMER

315. MNXR63113_i, EC 2.3.1.16
   CoA + 3-oxodecanoyl-CoA <-> acetyl-CoA(4-) + octanoyl-CoA(4-)  (intracellular)

316. MNXR21332_i, EC 2.3.1.16
   CoA + 4-hydroxybenzoyl-acetyl-CoA <-> acetyl-CoA(4-) + 4-hydroxybenzoyl-CoA(4-)  (intracellular)
   Genes: MetaCyc_GHIY_3525_MONOMER

317. MNXR55229_i
   3 H(+) + acetyl-CoA(4-) + 3-hydroxyadipyl-CoA <-> CoA + 2-[(1R,6S)-1,6-dihydroxycyclohexa-2,4-dien-1-yl]acetyl-coA + 2 H2O  (intracellular)
   Genes: MetaCyc_GHIY_109_MONOMER or MetaCyc_GHIY_1487_MONOMER or MetaCyc_GHIY_1720_MONOMER or MetaCyc_GHIY_3972_MONOMER

318. MNXR62627_i, EC 2.3.1.16
   CoA + 3-oxohexanoyl-CoA <-> acetyl-CoA(4-) + butanoyl-CoA  (intracellular)

319. MNXR22325_i, EC 2.3.1.16
   CoA + 3,22-dioxochol-4-en-24-oyl-CoA <-> acetyl-CoA(4-) + 3-oxo-23,24-bisnorchol-4-en-22-oyl-CoA  (intracellular)
   Genes: MetaCyc_GHIY_3525_MONOMER

320. MNXR62676_i, EC 1.3.99.4
   3-oxo-23,24-bisnorchol-4-en-22-oyl-CoA + an oxidized electron acceptor <-> 3-one-23,24-bisnorchol-1,4-dien-22-yl-CoA + AH2  (intracellular)
   Genes: MetaCyc_GHIY_406_MONOMER

321. MNXR57062_i, EC 1.20.99.1
   H2O + arsenite(1-) + an oxidized electron acceptor <-> H(+) + AH2 + arsenate(2-)  (intracellular)
   Genes: MetaCyc_GHIY_1341_MONOMER or MetaCyc_GHIY_1342_MONOMER

322. MNXR63676_i
   AH2 + benzoylsuccinyl-CoA <-> 2-carboxymethyl-3-hydroxyphenylpropionyl-CoA + an oxidized electron acceptor  (intracellular)
   Genes: MetaCyc_GHIY_3526_MONOMER

323. MNXR62038_i, EC 1.1.99.-
   chloroacetaldehyde + AH2 <-> 2-chloroethanol + an oxidized electron acceptor  (intracellular)

324. MNXR62777_i, EC 1.3.99.-
   H(+) + AH2 + N-methylmyosmine <-> (S)-nicotine + an oxidized electron acceptor  (intracellular)

325. MNXR62780_i
   H2O + an oxidized electron acceptor + 4-oxo-4-(pyridin-3-yl)butanoate <-> AH2 + 4-(6-hydroxypyridin-3-yl)-4-oxobutanoate  (intracellular)

326. MNXR63485_i, EC 1.97.1.3
   AH2 + poly(sulfide) macromolecule <-> poly(sulfide) macromolecule + hydrogen sulfide + an oxidized electron acceptor  (intracellular)
   Genes: MetaCyc_GHIY_27_MONOMER or MetaCyc_GHIY_681_MONOMER

327. MNXR37787_i
   H(+) + poly(sulfide) macromolecule <-> elemental sulfur + hydrogen sulfide  (intracellular)

328. MNXR62664_i, EC 1.3.99.4
   an oxidized electron acceptor + cholest-4-en-3-one <-> cholest-dien-3-one + AH2  (intracellular)
   Genes: MetaCyc_GHIY_406_MONOMER

329. MNXR61632_i, EC 1.3.99.4
   3-oxosteroid + an oxidized electron acceptor <-> a 3-oxo-D1-steroid + AH2  (intracellular)
   Genes: MetaCyc_GHIY_406_MONOMER

330. MNXR62000_i
   pyruvate + AH2 <-> (S)-lactate + an oxidized electron acceptor  (intracellular)
   Genes: MetaCyc_GHIY_1839_MONOMER

331. NADH:acceptor oxidoreductase (MNXR56309_i), EC 1.6.99.3, 1.6.99.5
   H(+) + NADH(2-) + an oxidized electron acceptor <-> AH2 + NAD(+)  (intracellular)
   Genes: MetaCyc_GHIY_3185_MONOMER or MetaCyc_GHIY_3187_MONOMER or MetaCyc_GHIY_3189_MONOMER or MetaCyc_GHIY_1317_MONOMER or MetaCyc_GHIY_1949_MONOMER or MetaCyc_GHIY_2156_MONOMER or MetaCyc_GHIY_2157_MONOMER or MetaCyc_GHIY_2158_MONOMER or MetaCyc_GHIY_2159_MONOMER or MetaCyc_GHIY_2162_MONOMER or MetaCyc_GHIY_2164_MONOMER or MetaCyc_GHIY_2166_MONOMER or MetaCyc_GHIY_2419_MONOMER or MetaCyc_GHIY_2422_MONOMER or MetaCyc_GHIY_3182_MONOMER or MetaCyc_GHIY_3184_MONOMER or MetaCyc_GHIY_3186_MONOMER or MetaCyc_GHIY_3188_MONOMER or MetaCyc_GHIY_3192_MONOMER or MetaCyc_GHIY_3193_MONOMER or MetaCyc_GHIY_3194_MONOMER or MetaCyc_GHIY_3933_MONOMER

332. MNXR62687_i, EC 1.3.99.-
   3-oxo-24-ethyl-cholest-4,24-dien-26-oyl-CoA + AH2 <-> 3-oxo-24-ethyl-cholest-4-en-26-oyl-CoA + an oxidized electron acceptor  (intracellular)

333. MNXR22363_i, EC 6.2.1.-
   2 H(+) + 3-oxo-24-ethyl-cholest-4-en-26-oate + CoA + ATP <-> 3-oxo-24-ethyl-cholest-4-en-26-oyl-CoA + diphosphate(3-) + AMP  (intracellular)

334. MNXR22341_i, EC 6.2.1.3
   diphosphate(3-) + AMP + 3-[(3aS,4S,7aS)-7a-methyl-1,5-dioxo-octahydro-1H-inden-4-yl]propanoyl-CoA <-> CoA + ATP + 9,17-dioxo-1,2,3,4,10,19-hexanorandrostan-5-oate  (intracellular)
   Genes: MetaCyc_GHIY_2065_MONOMER

335. RXN66-484
   pristanate + CoA + ATP <-> pristanoyl-CoA + diphosphate(3-) + AMP  (intracellular)
   Genes: MetaCyc_GHIY_2065_MONOMER

336. RXN66-480
   phytenate: C20H37O2 + ATP + CoA <-> phytenoyl-CoA: C41H68N7O17P3S + AMP + diphosphate(3-)  (intracellular)
   Genes: MetaCyc_GHIY_2065_MONOMER

337. MNXR2010_i, EC 6.2.1.3
   diphosphate(3-) + AMP + oleoyl-CoA(4-) <-> CoA + ATP + oleate  (intracellular)
   Genes: MetaCyc_GHIY_2065_MONOMER

338. MNXR22988_i, EC 6.2.1.3
   diphosphate(3-) + AMP + acyl-CoA <-> CoA + ATP + oleate  (intracellular)
   Genes: MetaCyc_GHIY_2065_MONOMER

339. MNXR22237_i, EC 3.1.1.1
   H2O + an all-trans-retinyl ester <-> oleate + all-trans-retinol  (intracellular)
   Genes: MetaCyc_GHIY_1932_MONOMER

340. MNXR55353_i, EC 6.2.1.3
   diphosphate(3-) + (Z)-15-tetracosenoyl-CoA + AMP <-> CoA + ATP + nervonate  (intracellular)
   Genes: MetaCyc_GHIY_2065_MONOMER

341. MNXR64141_i, EC 6.2.1.-
   diphosphate(3-) + AMP + a 3-methyl-branched 2,3,4-saturated fatty acyl-CoA <-> CoA + ATP + a 3-methyl-branched 2,3,4-saturated fatty acid  (intracellular)
   Genes: MetaCyc_GHIY_2065_MONOMER

342. MNXR2015_i, EC 6.2.1.3
   diphosphate(3-) + AMP + linoleoyl-CoA(4-) <-> CoA + linoleate + ATP  (intracellular)
   Genes: MetaCyc_GHIY_2065_MONOMER

343. RXN66-483
   a 2-methyl branched 2,3,4-saturated fatty acid: + CoA + ATP <-> a 2-methyl branched 2,3,4-saturated fatty acyl-CoA: + diphosphate(3-) + AMP  (intracellular)
   Genes: MetaCyc_GHIY_2065_MONOMER

344. MNXR1994_i, EC 6.2.1.3
   caprate + CoA + ATP <-> diphosphate(3-) + AMP + decanoyl-CoA  (intracellular)
   Genes: MetaCyc_GHIY_2065_MONOMER

345. MNXR62726_i, EC 6.2.1.3
   diphosphate(3-) + AMP + eicosapentaenoyl-CoA <-> CoA + all-cis-5,8,11,14,17-icosapentaenoate + ATP  (intracellular)
   Genes: MetaCyc_GHIY_2065_MONOMER

346. MNXR55347_i, EC 6.2.1.3
   diphosphate(3-) + AMP + α-linolenoyl-CoA <-> CoA + ATP + alpha-linolenate  (intracellular)
   Genes: MetaCyc_GHIY_2065_MONOMER

347. MNXR2041_i, EC 6.2.1.2, 6.2.1.3
   diphosphate(3-) + AMP + octanoyl-CoA(4-) <-> CoA + ATP + octanoate  (intracellular)
   Genes: MetaCyc_GHIY_2065_MONOMER

348. MNXR63932_i, EC 2.7.7.41
   H(+) + a 1,2-diacylglycerol-3-phosphate + CTP(3-) <-> diphosphate(3-) + a CDP-2,3,4-saturated-diacylglycerol  (intracellular)
   Genes: MetaCyc_GHIY_2929_MONOMER or MetaCyc_GHIY_3903_MONOMER

349. MNXR63945_i, EC 3.1.7.2
   H(+) + diphosphate(3-) + GTP <-> H(+) + guanosine 3'-diphosphate 5'-triphosphate + H2O  (intracellular)
   Genes: MetaCyc_GHIY_1583_MONOMER

350. GTP:GTP guanylyltransferase (MNXR8828_i), EC 2.7.7.65
   2 diphosphate(3-) + c-di-GMP(2-) <-> 2 GTP  (intracellular)
   Genes: MetaCyc_GHIY_202_MONOMER or MetaCyc_GHIY_1266_MONOMER or MetaCyc_GHIY_1815_MONOMER or MetaCyc_GHIY_3119_MONOMER or MetaCyc_GHIY_3842_MONOMER

351. MNXR62640_i, EC 2.5.1.3
   2 H(+) + 2-Methyl-4-amino-5-hydroxymethylpyrimidine diphosphate + 2-(2-carboxy-4-methylthiazol-5-yl)ethyl phosphate <-> diphosphate(3-) + CO(2) + thiamine(1+) monophosphate(2-)  (intracellular)
   Genes: MetaCyc_GHIY_404_MONOMER

352. MNXR22552_i, EC 1.1.1.-
   NADH(2-) + CO(2) + D-ribulose 5-phosphate(2-) <-> 6-phosphonatooxy-D-gluconate + NAD(+)  (intracellular)

353. MNXR5767_i, EC 1.1.1.-, 1.1.1.41
   H(+) + NADH(2-) + oxalatosuccinate(3-) <-> D-threo-isocitrate(3-) + NAD(+)  (intracellular)
   Genes: MetaCyc_GHIY_3180_MONOMER

354. MNXR3074_i, EC 4.1.3.1
   D-threo-isocitrate(3-) <-> succinate(2-) + glyoxylate  (intracellular)
   Genes: MetaCyc_GHIY_4260_MONOMER

355. MNXR62931_i, EC 1.4.3.19
   H(+) + 2-iminoacetate + H2O <-> NH4(+) + glyoxylate  (intracellular)

356. MNXR22522_i
   2 H2O + acetyl-CoA(4-) <-> 5 H(+) + CoA + glyoxylate  (intracellular)

357. MNXR62280_i, EC 1.4.3.4
   H2O + dioxygen + 5-MeOT <-> NH4(+) + hydrogen peroxide + 5-methoxyindoleacetaldehyde  (intracellular)
   Genes: MetaCyc_GHIY_2459_MONOMER

358. MNXR63351_i
   2 H(+) + H2O + dioxygen + 4-Imidazolone-5-propanoate <-> NH4(+) + formate + 4-oxoglutaramate  (intracellular)

359. MNXR22864_i
   H2O + formyl-isoglutamine <-> formate + L-isoglutamine  (intracellular)

360. Formyl-L-methionyl peptide amidohydrolase (MNXR7342_i), EC 3.5.1.88
   H2O + formyl-L-methionyl peptide <-> H(+) + formate + methionyl peptide  (intracellular)
   Genes: MetaCyc_GHIY_3391_MONOMER

361. glycinamide ribonucleotide transformylase (MNXR2552_i), EC 2.1.2.-
   H(+) + N(2)-formyl-N(1)-(5-phospho-D-ribosyl)glycinamide(2-) + ADP + phosphate <-> ATP + formate + N(1)-(5-phospho-D-ribosyl)glycinamide(1-)  (intracellular)
   Genes: MetaCyc_GHIY_688_MONOMER

362. GTP 7,8-8,9-dihydrolase (MNXR2834_i), EC 3.5.4.16
   H2O + GTP <-> H(+) + formate + 7,8-dihydroneopterin 3'-triphosphate(4-)  (intracellular)
   Genes: MetaCyc_GHIY_2898_MONOMER

363. MNXR22734_i, EC 6.3.4.3
   ADP + an N10-formyl-tetrahydrofolate + phosphate <-> a tetrahydrofolate-glutamate + ATP + formate  (intracellular)
   Genes: MetaCyc_GHIY_2891_MONOMER

364. R09094 (MNXR55423_i)
   H(+) + formate <-> CO(2) + H2  (intracellular)
   Genes: MetaCyc_GHIY_197_MONOMER

365. R03758 (MNXR731_i), EC 1.1.1.103
   2 H(+) + L-2-amino-3-oxobutanoate <-> ammonioacetone + CO(2)  (intracellular)

366. MNXR20389_i, EC 1.4.4.2
   glycine + a [glycine-cleavage complex H protein] N6-lipoyl-L-lysine <-> a [glycine-cleavage complex H protein] N6-aminomethyldihydrolipoyl-L-lysine + CO(2)  (intracellular)
   Genes: MetaCyc_GHIY_3819_MONOMER or MetaCyc_GHIY_3821_MONOMER

367. MNXR20390_i, EC 2.1.2.10
   a [glycine-cleavage complex H protein] N6-aminomethyldihydrolipoyl-L-lysine + (6S)-5,6,7,8-tetrahydrofolate <-> a [glycine-cleavage complex H protein] N6-dihydrolipoyl-L-lysine + NH4(+) + (6R)-5,10-methylenetetrahydrofolate  (intracellular)
   Genes: MetaCyc_GHIY_3817_MONOMER

368. MNXR23378_i, EC 1.8.1.4
   H(+) + NADH(2-) + a [glycine-cleavage complex H protein] N6-lipoyl-L-lysine <-> a [glycine-cleavage complex H protein] N6-dihydrolipoyl-L-lysine + NAD(+)  (intracellular)
   Genes: MetaCyc_GHIY_3121_MONOMER

369. MNXR22917_i, EC 1.8.1.4
   H(+) + NADH(2-) + a [2-oxoglutarate dehydrogenase E2 protein] N6-lipoyl-L-lysine <-> a [2-oxoglutarate dehydrogenase E2 protein] N6-dihydrolipoyl-L-lysine + NAD(+)  (intracellular)
   Genes: MetaCyc_GHIY_3121_MONOMER

370. MNXR22918_i, EC 1.8.1.4
   H(+) + NADH(2-) + an [apo BCAA dehydrogenase E2 protein] N6-lipoyl-L-lysine <-> an [apo BCAA dehydrogenase E2 protein] N6-dihydrolipoyl-L-lysine + NAD(+)  (intracellular)
   Genes: MetaCyc_GHIY_3121_MONOMER

371. MNXR61473_i, EC 1.8.1.4
   H(+) + NADH(2-) + a [lipoyl-carrier protein] N6-lipoyl-L-lysine <-> a [lipoyl-carrier protein] N6-dihydrolipoyl-L-lysine + NAD(+)  (intracellular)
   Genes: MetaCyc_GHIY_3121_MONOMER

372. Dihydrolipoamide:NAD+ oxidoreductase (MNXR55548_i), EC 1.8.1.4
   H(+) + NADH(2-) + lipoamide <-> (R)-dihydrolipoamide + NAD(+)  (intracellular)
   Genes: MetaCyc_GHIY_3121_MONOMER

373. MNXR61443_i, EC 1.1.1.178
   H(+) + NADH(2-) + 2-methylacetoacetyl-CoA(4-) <-> 2-methyl-3-hydroxybutyryl-CoA + NAD(+)  (intracellular)
   Genes: MetaCyc_GHIY_3079_MONOMER

374. MNXR64201_i, EC 4.2.1.17
   H2O + 2-methylbut-2-enoyl-CoA <-> 2-methyl-3-hydroxybutyryl-CoA  (intracellular)
   Genes: MetaCyc_GHIY_109_MONOMER or MetaCyc_GHIY_1487_MONOMER or MetaCyc_GHIY_1720_MONOMER or MetaCyc_GHIY_3972_MONOMER

375. MNXR37719_i, EC 1.5.1.-
   5,6,7,8-tetrahydrobiopterin + NAD(+) <-> H(+) + NADH(2-) + 7,8-dihydrobiopterin  (intracellular)

376. MNXR37718_i, EC 4.2.1.96
   4a-hydroxytetrahydrobiopterin <-> H2O + 7,8-dihydrobiopterin  (intracellular)
   Genes: MetaCyc_GHIY_3466_MONOMER

377. [eIF5A-precursor]-deoxyhypusine:NAD+ oxidoreductase (MNXR60418_i), EC 2.5.1.46
   H(+) + NADH(2-) + an [eIF5A-precursor]-N-(4-aminobutylidene)-lysine <-> an [eIF5A-precursor]-deoxyhypusine + NAD(+)  (intracellular)
   Genes: MetaCyc_GHIY_590_MONOMER

378. MNXR19533_i, EC 2.5.1.46
   H(+) + an [eIF5A-precursor]-deoxyhypusine + propane-1,3-diamine <-> spermidine(3+) + an [eIF5A-precursor]-lysine  (intracellular)
   Genes: MetaCyc_GHIY_590_MONOMER

379. MNXR62977_i
   an [eIF5A-precursor]-lysine + a [protein]-N-(4-aminobutylidene)-lysine <-> a [protein]-L-lysine + an [eIF5A-precursor]-N-(4-aminobutylidene)-lysine  (intracellular)
   Genes: MetaCyc_GHIY_590_MONOMER

380. MNXR62976_i
   H(+) + propane-1,3-diamine + a [protein]-N-(4-aminobutylidene)-lysine <-> N-[(E)-4-ammoniobutylidene]propane-1,3-diaminium + a [protein]-L-lysine  (intracellular)
   Genes: MetaCyc_GHIY_590_MONOMER

381. spermidine:NAD+ oxidoreductase (MNXR17329_i), EC 2.5.1.46
   H(+) + NADH(2-) + N-[(E)-4-ammoniobutylidene]propane-1,3-diaminium <-> spermidine(3+) + NAD(+)  (intracellular)
   Genes: MetaCyc_GHIY_590_MONOMER

382. MNXR22364_i, EC 1.2.1.-
   2 H(+) + NADH(2-) + 3-oxo-24-ethyl-cholest-4-en-26-oate <-> 3-oxo-24-ethyl-26-al-cholest-4-ene + H2O + NAD(+)  (intracellular)

383. MNXR22365_i, EC 1.1.1.-
   H(+) + NADH(2-) + 3-oxo-24-ethyl-26-al-cholest-4-ene <-> 3-oxo-24-ethyl-26-hydroxy-cholest-4-ene + NAD(+)  (intracellular)

384. MNXR22366_i, EC 1.14.13.-
   H(+) + NADH(2-) + 3-oxo-24-ethyl-cholest-4-ene + dioxygen <-> 3-oxo-24-ethyl-26-hydroxy-cholest-4-ene + H2O + NAD(+)  (intracellular)

385. RXN-13854
   NH4(+) + 2 H2O + 3 NAD(+) <-> nitrite + 3 NADH(2-) + 4 H(+)  (intracellular)
   Genes: MetaCyc_GHIY_1726_MONOMER

386. MNXR9877_i, EC 3.6.1.18, 3.6.1.22, 3.6.1.9
   2 H(+) + AMP + NMNH <-> NADH(2-) + H2O  (intracellular)
   Genes: MetaCyc_GHIY_1484_MONOMER or MetaCyc_GHIY_2930_MONOMER

387. MNXR37261_i, EC 1.14.13.83
   H2O + NAD(+) + precorrin-3B <-> H(+) + NADH(2-) + precorrin-3A(7-) + dioxygen  (intracellular)

388. MNXR23444_i, EC 1.14.99.40
   H(+) + NADH(2-) + FMNH2 + dioxygen <-> 5,6-dimethylbenzimidazole + D-erythrose 4-phosphate(2-) + unknown + NAD(+)  (intracellular)

389. MNXR62107_i, EC 1.8.1.-
   H2O + NAD(+) + a primary alcohol <-> H(+) + NADH(2-) + alkyl hydroperoxide  (intracellular)
   Genes: MetaCyc_GHIY_30_MONOMER

390. MNXR23954_i, EC 1.3.1.9
   H(+) + NADH(2-) + a trans hexadecenoyl-[acp] <-> a palmitoyl-[acp] + NAD(+)  (intracellular)

391. MNXR63788_i, EC 2.3.1.41
   H(+) + a palmitoyl-[acp] + malonyl-CoA <-> a 3-oxo-stearoyl-[acp] + CoA + CO(2)  (intracellular)
   Genes: MetaCyc_GHIY_2631_MONOMER

392. RXN3O-1803
   a palmitoyl-[acp] + a malonyl-[acp] <-> a 3-oxo-stearoyl-[acp] + CO(2) + holo-[acyl-carrier protein]  (intracellular)

393. MNXR23932_i, EC 1.1.1.100
   H(+) + a 3-oxo-stearoyl-[acp] + NADPH <-> a (R)-3-hydroxystearoyl-[acp] + NADP(+)  (intracellular)
   Genes: MetaCyc_GHIY_3731_MONOMER

394. MNXR23933_i, EC 4.2.1.59
   a trans-octadec-2-enoyl-[acp] + H2O <-> a (R)-3-hydroxystearoyl-[acp]  (intracellular)

395. NADPH2:quinone oxidoreductase (MNXR35716_i), EC 1.6.5.5
   a quinone + NADPH <-> NADP(+) + semiquinone  (intracellular)
   Genes: MetaCyc_GHIY_3286_MONOMER

396. 3-succinoylsemialdehyde-pyridine dehydrogenase (MNXR61357_i), EC 1.2.1.83
   2 H(+) + NADPH + 4-oxo-4-(pyridin-3-yl)butanoate <-> 4-oxo-4-(pyridin-3-yl)butanal + H2O + NADP(+)  (intracellular)

397. pesudooxynicotine oxidase (MNXR61355_i), EC 1.4.3.24
   H2O + dioxygen + pseudooxynicotine <-> 4-oxo-4-(pyridin-3-yl)butanal + hydrogen peroxide + methylammonium  (intracellular)

398. RXN-14050
   1-pyrroline-3-hydroxy-5-carboxylate + NADP(+) + 2 H2O <-> NADPH + H(+) + 4-hydroxy-L-glutamate: C5H8NO5  (intracellular)
   Genes: MetaCyc_GHIY_1965_MONOMER

399. MNXR5632_i, EC 1.1.1.-, 1.1.1.42
   H(+) + oxalatosuccinate(3-) + NADPH <-> D-threo-isocitrate(3-) + NADP(+)  (intracellular)
   Genes: MetaCyc_GHIY_3180_MONOMER

400. MNXR444_i, EC 4.2.1.3
   H2O + cis-aconitate(3-) <-> D-threo-isocitrate(3-)  (intracellular)

401. RXN-14047
   citrate <-> D-threo-isocitrate(3-)  (intracellular)
   Genes: MetaCyc_GHIY_3451_MONOMER

402. MNXR63690_i, EC 1.3.1.84
   H(+) + NADPH + acryloyl-CoA(4-) <-> NADP(+) + propanoyl-CoA  (intracellular)

403. MNXR62672_i, EC 2.3.1.176
   CoA + 3,24-dioxocholest-4-en-26-oyl-CoA <-> 3-oxochol-4-en-24-oyl-CoA + propanoyl-CoA  (intracellular)
   Genes: MetaCyc_GHIY_3525_MONOMER

404. MNXR62686_i, EC 3.1.2.-
   2 H(+) + propanoyl-CoA + 3,24-dioxo-cholest-4-en-26-oate <-> 3-oxo-24-(isopropanoyl)-cholest-4,24-dien-26-oyl-CoA + H2O  (intracellular)

405. MNXR22361_i, EC 6.4.1.-
   H(+) + 3-oxo-24-(isopropanoyl)-cholest-4,24-dien-26-oyl-CoA + ADP + phosphate <-> 3-oxo-24-ethyl-cholest-4,24-dien-26-oyl-CoA + ATP + bicarbonate  (intracellular)

406. MNXR20175_i, EC 6.3.4.14
   H(+) + a carboxylated-biotinylated [BCCP dimer] + ADP + phosphate <-> ATP + bicarbonate + a biotinylated [BCCP dimer]  (intracellular)
   Genes: MetaCyc_GHIY_1521_MONOMER or MetaCyc_GHIY_3730_MONOMER

407. MNXR6776_i, EC 4.1.1.31
   oxaloacetate + phosphate <-> bicarbonate + phosphoenolpyruvate  (intracellular)
   Genes: MetaCyc_GHIY_3462_MONOMER or MetaCyc_GHIY_4259_MONOMER

408. MNXR61852_i, EC 6.4.1.2
   H(+) + ADP + phosphate + malonyl-CoA <-> acetyl-CoA(4-) + ATP + bicarbonate  (intracellular)
   Genes: MetaCyc_GHIY_1521_MONOMER or MetaCyc_GHIY_3730_MONOMER or MetaCyc_GHIY_4091_MONOMER or MetaCyc_GHIY_1806_MONOMER

409. R07641 (MNXR1067_i), EC 6.3.4.16, 6.3.5.5
   2 H(+) + carbamoyl phosphate(2-) + 2 ADP + phosphate <-> NH4(+) + 2 ATP + bicarbonate  (intracellular)
   Genes: MetaCyc_GHIY_948_MONOMER or MetaCyc_GHIY_1942_MONOMER or MetaCyc_GHIY_3113_MONOMER

410. MNXR62080_i, EC 6.4.1.3
   H(+) + ADP + phosphate + (S)-methylmalonyl-CoA <-> ATP + bicarbonate + propanoyl-CoA  (intracellular)
   Genes: MetaCyc_GHIY_2222_MONOMER or MetaCyc_GHIY_3745_MONOMER

411. MNXR62028_i, EC 2.3.1.9
   CoA + 2-methylacetoacetyl-CoA(4-) <-> acetyl-CoA(4-) + propanoyl-CoA  (intracellular)
   Genes: MetaCyc_GHIY_1604_MONOMER or MetaCyc_GHIY_1693_MONOMER

412. MNXR62625_i, EC 2.3.1.9
   CoA + β-ketovaleryl-CoA <-> acetyl-CoA(4-) + propanoyl-CoA  (intracellular)
   Genes: MetaCyc_GHIY_1604_MONOMER or MetaCyc_GHIY_1693_MONOMER

413. MNXR63875_i, EC 6.4.1.2
   a biotinylated [BCCP dimer] + malonyl-CoA <-> a carboxylated-biotinylated [BCCP dimer] + acetyl-CoA(4-)  (intracellular)
   Genes: MetaCyc_GHIY_1806_MONOMER

414. MNXR63950_i, EC 2.3.1.16, 2.3.1.n11
   CoA + 3-oxo-5,6-dehydrosuberyl-CoA <-> acetyl-CoA(4-) + 2,3-dehydroadipyl-CoA  (intracellular)
   Genes: MetaCyc_GHIY_3525_MONOMER

415. MNXR63951_i, EC 4.2.1.17
   H2O + 2,3-dehydroadipyl-CoA <-> 3-hydroxyadipyl-CoA  (intracellular)
   Genes: MetaCyc_GHIY_109_MONOMER or MetaCyc_GHIY_1487_MONOMER or MetaCyc_GHIY_1720_MONOMER or MetaCyc_GHIY_3972_MONOMER

416. MNXR61853_i, EC 2.3.1.169
   CoA + a [methyl-Co(III) corrinoid Fe-S protein] + carbon monoxide <-> acetyl-CoA(4-) + a [Co(I) corrinoid Fe-S protein]  (intracellular)

417. MNXR20546_i, EC 2.1.1.258
   5-methyltetrahydrofolate(2-) + a [Co(I) corrinoid Fe-S protein] <-> (6S)-5,6,7,8-tetrahydrofolate + a [methyl-Co(III) corrinoid Fe-S protein]  (intracellular)

418. R09093 (MNXR18591_i)
   (6R)-5,10-methylenetetrahydrofolate + H2O <-> formaldehyde + (6S)-5,6,7,8-tetrahydrofolate  (intracellular)

419. MNXR62026_i, EC 2.1.2.9
   (6S)-5,6,7,8-tetrahydrofolate + N-formylmethionyl-tRNA(fMet) <-> 10-formyltetrahydrofolate(2-) + L-methionyl-tRNA(fMet)  (intracellular)
   Genes: MetaCyc_GHIY_38_MONOMER

420. MNXR61851_i, EC 2.3.1.9
   CoA + acetoacetyl-CoA <-> 2 acetyl-CoA(4-)  (intracellular)
   Genes: MetaCyc_GHIY_1604_MONOMER or MetaCyc_GHIY_1693_MONOMER

421. MNXR24226_i
   H(+) + NH4(+) <-> NH4(+)  (intracellular)

422. RXN-14033
   alpha-aminobutyric acid + H2O <-> 2-oxobutanoate + NH4(+) + 2 H(+)  (intracellular)
   Genes: MetaCyc_GHIY_3582_MONOMER

423. MNXR37222_i, EC 2.5.1.61
   4 H(+) + H2O + 4 porphobilinogen(1-) <-> 4 H(+) + 4 NH4(+) + hydroxymethylbilane  (intracellular)
   Genes: MetaCyc_GHIY_2846_MONOMER

424. MNXR32575_i, EC 4.2.1.75
   H2O + uroporphyrinogen III(8-) <-> hydroxymethylbilane  (intracellular)
   Genes: MetaCyc_GHIY_2847_MONOMER

425. MNXR24220_i, EC 1.7.2.2
   7 H(+) + nitrite + 6 a reduced cytochrome c552 <-> 6 an oxidized cytochrome c552 + NH4(+) + 2 H2O  (intracellular)
   Genes: MetaCyc_GHIY_1726_MONOMER

426. MNXR61613_i, EC 2.7.3.9
   pyruvate + 3'-phospho-L-histidine <-> a [protein]-L-histidine + phosphoenolpyruvate  (intracellular)
   Genes: MetaCyc_GHIY_878_MONOMER or MetaCyc_GHIY_1462_MONOMER or MetaCyc_GHIY_1465_MONOMER

427. MNXR62005_i, EC 2.7.1.69
   3'-phospho-L-histidine + alpha-lactose <-> lactose 6-phosphate + a [protein]-L-histidine  (intracellular)
   Genes: MetaCyc_GHIY_1470_MONOMER

428. MNXR61950_i, EC 2.7.1.69
   H2O + a [protein]-L-histidine + D-fructofuranose 1-phosphate(2-) <-> keto-D-fructose + 3'-phospho-L-histidine  (intracellular)
   Genes: MetaCyc_GHIY_1470_MONOMER

429. MNXR61610_i, EC 2.7.1.69
   sucrose + 3'-phospho-L-histidine <-> a [protein]-L-histidine + sugar phosphate  (intracellular)
   Genes: MetaCyc_GHIY_1470_MONOMER

430. MNXR19579_i, EC 2.7.13.3
   H(+) + a protein N-phospho-L-histidine + ADP <-> ATP + a [protein]-L-histidine  (intracellular)
   Genes: MetaCyc_GHIY_568_MONOMER or MetaCyc_GHIY_1262_MONOMER or MetaCyc_GHIY_1442_MONOMER or MetaCyc_GHIY_2107_MONOMER or MetaCyc_GHIY_2882_MONOMER or MetaCyc_GHIY_3396_MONOMER or MetaCyc_GHIY_3791_MONOMER or MetaCyc_GHIY_205_MONOMER or MetaCyc_GHIY_432_MONOMER or MetaCyc_GHIY_500_MONOMER or MetaCyc_GHIY_881_MONOMER or MetaCyc_GHIY_960_MONOMER or MetaCyc_GHIY_1300_MONOMER or MetaCyc_GHIY_1377_MONOMER or MetaCyc_GHIY_1405_MONOMER or MetaCyc_GHIY_1585_MONOMER or MetaCyc_GHIY_1740_MONOMER or MetaCyc_GHIY_1947_MONOMER or MetaCyc_GHIY_2004_MONOMER or MetaCyc_GHIY_2254_MONOMER or MetaCyc_GHIY_2287_MONOMER or MetaCyc_GHIY_2288_MONOMER or MetaCyc_GHIY_2660_MONOMER or MetaCyc_GHIY_2904_MONOMER or MetaCyc_GHIY_3095_MONOMER or MetaCyc_GHIY_3104_MONOMER or MetaCyc_GHIY_3148_MONOMER or MetaCyc_GHIY_3331_MONOMER or MetaCyc_GHIY_3405_MONOMER or MetaCyc_GHIY_3704_MONOMER or MetaCyc_GHIY_3855_MONOMER or MetaCyc_GHIY_3922_MONOMER or MetaCyc_GHIY_4154_MONOMER or MetaCyc_GHIY_4221_MONOMER or MetaCyc_GHIY_4257_MONOMER

431. Phosphoenolpyruvate:glycerone phosphotransferase (MNXR1539_i), EC 2.7.1.121
   pyruvate + glycerone phosphate <-> glycerone + phosphoenolpyruvate  (intracellular)
   Genes: MetaCyc_GHIY_1459_MONOMER or MetaCyc_GHIY_3602_MONOMER

432. MNXR62608_i, EC 4.1.1.32
   CO(2) + phosphoenolpyruvate + IDP <-> ITP(3-) + oxaloacetate  (intracellular)
   Genes: MetaCyc_GHIY_2551_MONOMER

433. MNXR22800_i
   2 a biotinylated [BCCP monomer] <-> a biotinylated [BCCP dimer]  (intracellular)

434. MNXR63651_i, EC 1.2.1.75
   H(+) + NADPH + malonyl-CoA <-> CoA + 3-oxopropanoate + NADP(+)  (intracellular)
   Genes: MetaCyc_GHIY_233_MONOMER

435. magnesium-protoporphyrin IX monomethyl ester (oxidative) cyclase (MNXR56195_i), EC 1.14.13.81
   5 H2O + 3 NADP(+) + divinyl protochlorophyllide a <-> 3 H(+) + 3 dioxygen + 3 NADPH + magnesium-protoporphyrin IX 13-monomethyl ester  (intracellular)
   Genes: MetaCyc_GHIY_2842_MONOMER

436. MNXR21314_i, EC 1.13.11.2
   H(+) + 2-hydroxy-6-oxohepta-2,4-dienoate <-> 3-methylcatechol + dioxygen  (intracellular)
   Genes: MetaCyc_GHIY_1489_MONOMER

437. MNXR63548_i, EC 1.14.14.9
   H(+) + H2O + (3,4-dihydroxyphenyl)acetate + FAD <-> H(+) + FADH2 + dioxygen + 4-hydroxyphenylacetate  (intracellular)
   Genes: MetaCyc_GHIY_1488_MONOMER

438. MNXR22215_i
   2 Fe(2+) + 2 dioxygen <-> 2 Fe(3+) + 2 superoxide  (intracellular)

439. MNXR62621_i
   H(+) + Fe(2+) + hydrogen peroxide <-> Fe(3+) + H2O + hydroxyl  (intracellular)

440. MNXR62372_i
   H(+) + 8-oxo-dGTP <-> dGTP(3-) + hydroxyl  (intracellular)

441. MNXR62371_i
   H(+) + 8-oxo-GTP <-> GTP + hydroxyl  (intracellular)

442. MNXR24366_i
   H2O + dGTP(3-) + an oxidized flavodoxin <-> a reduced flavodoxin + GTP  (intracellular)

443. MNXR24365_i
   H2O + dATP + an oxidized flavodoxin <-> ATP + a reduced flavodoxin  (intracellular)

444. MNXR24364_i
   H2O + an oxidized flavodoxin + dUTP(3-) <-> UTP (3-) + a reduced flavodoxin  (intracellular)

445. MNXR24363_i
   H2O + dCTP(3-) + an oxidized flavodoxin <-> a reduced flavodoxin + CTP(3-)  (intracellular)

446. MNXR20356_i, EC 1.18.1.2
   H(+) + an oxidized flavodoxin + NADPH <-> a reduced flavodoxin + NADP(+)  (intracellular)
   Genes: MetaCyc_GHIY_1691_MONOMER

447. n-alkanal:NADP+ 2-oxidoreductase (MNXR60398_i), EC 1.3.1.74
   H(+) + a 2-alkenal + NADPH <-> an n-alkanal + NADP(+)  (intracellular)
   Genes: MetaCyc_GHIY_334_MONOMER or MetaCyc_GHIY_2409_MONOMER or MetaCyc_GHIY_2955_MONOMER